Pathway: O-Antigen nucleotide sugar biosynthesis - Burkholderia sp. HB1
KEGG pathway buq00541
Organism: Burkholderia sp. HB1 (Prokaryotes > Bacteria > Betaproteobacteria > Burkholderia)
Genes are placed on KEGG's reference pathway by orthology. The organism may not use every step.
Class: Metabolism > Glycan biosynthesis and metabolism

The O-antigen is a repetitive glycan polymer with a repeat unit of two to six sugar residues, and comprises the outermost and immunogenic domain of the lipopolysaccharide (map00540). Most of the sugar residues are derived from nucleotide sugars and the genes for their biosynthesis seem to be well conserved among Gram-negative bacterial species. They include UDP-sugars synthesized from Glc-1P via UDP-Glc or from GlcNAc-1P via UDP-GlcNAc, GDP-sugars synthesized from Fru-6P via GDP-Man, and dTDP-sugars and CDP-sugars synthesized from Glc-1P via dTDP-Glc and CDP-Glc, respectively. CMP-sugars are also synthesized from UDP-GlcNAc. The O-antigen nucleotide sugar biosynthesis genes often form gene clusters with glycosyltransferase genes and other processing genes such as for translocation and polymerization.

CMP-KDO biosynthesis, ribulose-5P => CMP-KDO (module M00063, complete in this genome):
1. D-Ribulose 5-phosphate <=> D-Arabinose 5-phosphate. D-Arabinose 5-phosphate <=> D-Ribulose 5-phosphate (R01530, EC 5.3.1.13). Catalysed by arabinose-5-phosphate isomerase: AC233_01820.
2. D-Arabinose 5-phosphate => 3-Deoxy-D-manno-octulosonate 8-phosphate. 3-Deoxy-D-manno-octulosonate 8-phosphate + Orthophosphate <=> Phosphoenolpyruvate + D-Arabinose 5-phosphate + H2O (R03254, EC 2.5.1.55). Catalysed by 2-dehydro-3-deoxyphosphooctonate aldolase (KDO 8-P synthase): AC233_11640.
3. 3-Deoxy-D-manno-octulosonate 8-phosphate => 3-Deoxy-D-manno-octulosonate. 3-Deoxy-D-manno-octulosonate 8-phosphate + H2O <=> 3-Deoxy-D-manno-octulosonate + Orthophosphate (R03350, EC 3.1.3.45). Catalysed by 3-deoxy-D-manno-octulosonate 8-phosphate phosphatase (KDO 8-P phosphatase): AC233_01815.
4. 3-Deoxy-D-manno-octulosonate => CMP-3-deoxy-D-manno-octulosonate. CTP + 3-Deoxy-D-manno-octulosonate <=> Diphosphate + CMP-3-deoxy-D-manno-octulosonate (R03351, EC 2.7.7.38). Catalysed by 3-deoxy-manno-octulosonate cytidylyltransferase (CMP-KDO synthetase): AC233_14485.

dTDP-L-Rha biosynthesis, Glc-1P => dTDP-L-Rha (module M00793, complete in this genome):
1. D-Glucose 1-phosphate => dTDP-glucose. dTTP + D-Glucose 1-phosphate <=> Diphosphate + dTDP-glucose (R02328, EC 2.7.7.24). Catalysed by glucose-1-phosphate thymidylyltransferase: AC233_03235.
2. dTDP-glucose => dTDP-4-oxo-6-deoxy-D-glucose. dTDP-glucose <=> dTDP-4-oxo-6-deoxy-D-glucose + H2O (R06513, EC 4.2.1.46). Catalysed by dTDP-glucose 4,6-dehydratase: AC233_03230.
3. dTDP-4-oxo-6-deoxy-D-glucose <=> dTDP-4-dehydro-beta-L-rhamnose (R06514, EC 5.1.3.13). Catalysed by dTDP-4-dehydrorhamnose 3,5-epimerase: AC233_03240, AC233_05910.
4. dTDP-4-dehydro-beta-L-rhamnose => dTDP-L-rhamnose. dTDP-L-rhamnose + NADP+ <=> dTDP-4-dehydro-beta-L-rhamnose + NADPH + H+ (R02777, EC 1.1.1.133). Catalysed by dTDP-4-dehydrorhamnose reductase: AC233_03245, AC233_05620.

GDP-6-deoxy-Tal biosynthesis, GDP-Man => GDP-6-deoxy-Tal (module M01019, complete in this genome):
1. GDP-mannose => GDP-4-dehydro-6-deoxy-D-mannose. GDP-mannose <=> GDP-4-dehydro-6-deoxy-D-mannose + H2O (R00888, EC 4.2.1.47). Catalysed by GDPmannose 4,6-dehydratase: AC233_02915, AC233_08190.
2. GDP-4-dehydro-6-deoxy-D-mannose => GDP-6-deoxy-D-talose. GDP-6-deoxy-D-talose + NAD+ <=> GDP-4-dehydro-6-deoxy-D-mannose + NADH + H+ (R03396, EC 1.1.1.135). Catalysed by GDP-6-deoxy-D-talose 4-dehydrogenase: AC233_03225. Alternatively: GDP-6-deoxy-D-talose + NADP+ <=> GDP-4-dehydro-6-deoxy-D-mannose + NADPH + H+ (R03398, EC 1.1.1.135). Catalysed by GDP-6-deoxy-D-talose 4-dehydrogenase: AC233_03225.

ADP-LDmanHep biosynthesis, sedoheptulose-7P => ADP-LDmanHep (module M00064, partly present):
1. Sedoheptulose 7-phosphate <=> D-glycero-beta-D-manno-Heptose 7-phosphate (R05645, EC 5.3.1.28). Catalysed by D-sedoheptulose 7-phosphate isomerase: AC233_00910.
2. D-glycero-beta-D-manno-Heptose 7-phosphate => D-glycero-beta-D-manno-Heptose 1,7-bisphosphate. Reaction R05646. No gene is listed for this step.
3. D-glycero-beta-D-manno-Heptose 1,7-bisphosphate => D-glycero-beta-D-manno-Heptose 1-phosphate. D-glycero-beta-D-manno-Heptose 1,7-bisphosphate + H2O <=> D-glycero-beta-D-manno-Heptose 1-phosphate + Orthophosphate (R05647, EC 3.1.3.82). Catalysed by D-glycero-D-manno-heptose 1,7-bisphosphate phosphatase: AC233_02220, AC233_23265.
4. D-glycero-beta-D-manno-Heptose 1-phosphate => ADP-D-glycero-beta-D-manno-heptose. ATP + D-glycero-beta-D-manno-Heptose 1-phosphate <=> Diphosphate + ADP-D-glycero-beta-D-manno-heptose (R05644, EC 2.7.7.70). Catalysed by D-glycero-beta-D-manno-heptose 1-phosphate adenylyltransferase: AC233_01285.
5. ADP-D-glycero-beta-D-manno-heptose <=> ADP-L-glycero-beta-D-manno-heptose (R05176, EC 5.1.3.20). Catalysed by ADP-L-glycero-D-manno-heptose 6-epimerase: AC233_13465.

Und-P-alpha-L-Ara4N biosynthesis, UDP-Glc => UDP-L-Ara4FN => Und-P-alpha-L-Ara4N (module M00761, partly present):
1. UDP-glucose => UDP-glucuronate. UDP-glucose + H2O + 2 NAD+ <=> UDP-glucuronate + 2 NADH + 2 H+ (R00286, EC 1.1.1.22). Catalysed by UDPglucose 6-dehydrogenase: AC233_08145, AC233_13475.
2. UDP-glucuronate => UDP-L-Ara4O. Reaction R07658. No gene is listed for this step.
3. UDP-L-Ara4O => UDP-L-Ara4N. Reaction R07659. No gene is listed for this step.
4. UDP-L-Ara4N => UDP-L-Ara4FN. Reaction R07660. No gene is listed for this step.
5. UDP-L-Ara4FN => Undecaprenyl phosphate alpha-L-Ara4FN. UDP-L-Ara4FN + di-trans,poly-cis-Undecaprenyl phosphate <=> Undecaprenyl phosphate alpha-L-Ara4FN + UDP (R07661, EC 2.4.2.53). Catalysed by undecaprenyl-phosphate 4-deoxy-4-formamido-L-arabinose transferase: AC233_07350.
6. Undecaprenyl phosphate alpha-L-Ara4FN => Undecaprenyl phosphate alpha-L-Ara4N. Undecaprenyl phosphate alpha-L-Ara4FN + H2O <=> Undecaprenyl phosphate alpha-L-Ara4N + Formate (R07662, EC 3.5.1.-). Catalysed by undecaprenyl phosphate-alpha-L-ara4FN deformylase: AC233_07335.

GDP-DDmanHep biosynthesis, sedoheptulose-7P => GDP-DDmanHep (module M01028, partly present):
1. Sedoheptulose 7-phosphate <=> D-glycero-alpha-D-manno-Heptose 7-phosphate (R09769, EC 5.3.1.28). Catalysed by D-sedoheptulose 7-phosphate isomerase: AC233_00910.
2. D-glycero-alpha-D-manno-Heptose 7-phosphate => D-glycero-alpha-D-manno-Heptose 1,7-bisphosphate. Reaction R09770. No gene is listed for this step.
3. D-glycero-alpha-D-manno-Heptose 1,7-bisphosphate => D-glycero-alpha-D-manno-Heptose 1-phosphate. D-glycero-alpha-D-manno-Heptose 1,7-bisphosphate + H2O <=> D-glycero-alpha-D-manno-Heptose 1-phosphate + Orthophosphate (R09771, EC 3.1.3.83). Catalysed by D-glycero-D-manno-heptose 1,7-bisphosphate phosphatase: AC233_02220, AC233_23265.
4. D-glycero-alpha-D-manno-Heptose 1-phosphate => GDP-D-glycero-alpha-D-manno-heptose. Reaction R09772. No gene is listed for this step.

Further reactions:
- CDP-4-dehydro-6-deoxy-D-glucose => CDP-4-dehydro-3,6-dideoxy-D-glucose. CDP-4-dehydro-3,6-dideoxy-D-glucose + NAD+ + H2O <=> CDP-4-dehydro-6-deoxy-D-glucose + NADH + H+ (R03391, EC 1.17.1.1). Catalysed by CDP-4-dehydro-6-deoxyglucose reductase, E3: AC233_14160.
- CDP-4-dehydro-6-deoxy-D-glucose => CDP-4-dehydro-3,6-dideoxy-D-glucose. CDP-4-dehydro-3,6-dideoxy-D-glucose + NADP+ + H2O <=> CDP-4-dehydro-6-deoxy-D-glucose + NADPH + H+ (R03392, EC 1.17.1.1). Catalysed by CDP-4-dehydro-6-deoxyglucose reductase, E3: AC233_14160.
- GDP-4-dehydro-6-deoxy-D-mannose => GDP-L-fucose. GDP-L-fucose + NADP+ <=> GDP-4-dehydro-6-deoxy-D-mannose + NADPH + H+ (R05692, EC 1.1.1.271). Catalysed by GDP-L-fucose synthase: AC233_02920.
- UDP-N-acetyl-alpha-D-glucosamine <=> UDP-N-acetyl-D-mannosamine (R00420, EC 5.1.3.14). Catalysed by UDP-N-acetylglucosamine 2-epimerase (non-hydrolysing): AC233_05930.
- D-Mannose 1-phosphate <=> GDP-mannose. GTP + D-Mannose 1-phosphate <=> Diphosphate + GDP-mannose (R00885, EC 2.7.7.13). Catalysed by mannose-1-phosphate guanylyltransferase / mannose-6-phosphate isomerase: cpsB (AC233_02895), AC233_03295, cpsB (AC233_08135), cpsB (AC233_22735).
- D-Glucose 1-phosphate <=> UDP-glucose. UTP + D-Glucose 1-phosphate <=> Diphosphate + UDP-glucose (R00289, EC 2.7.7.9). Catalysed by UTP--glucose-1-phosphate uridylyltransferase: AC233_08225, AC233_12545.
- N-Acetyl-alpha-D-glucosamine 1-phosphate => UDP-N-acetyl-alpha-D-glucosamine. UTP + N-Acetyl-alpha-D-glucosamine 1-phosphate <=> Diphosphate + UDP-N-acetyl-alpha-D-glucosamine (R00416, EC 2.7.7.23). Catalysed by bifunctional UDP-N-acetylglucosamine pyrophosphorylase / glucosamine-1-phosphate N-acetyltransferase: glmU (AC233_16970).

Compounds on the reference map, across all species:
UDP-glucose; UDP-N-acetyl-alpha-D-glucosamine; UDP-alpha-D-galactose; D-Fructose 6-phosphate; GDP-mannose; D-Glucose 1-phosphate; CMP-N-acetylneuraminate; UDP-glucuronate; UDP-N-acetyl-D-galactosamine; N-Acetylneuraminate; D-Mannose 6-phosphate; GDP-L-fucose; CDP-glucose; UDP-D-galacturonate; D-Mannose 1-phosphate; N-Acetyl-D-mannosamine; dTDP-4-dehydro-beta-L-rhamnose; dTDP-glucose; UDP-N-acetyl-D-mannosamine; CDP-4-dehydro-6-deoxy-D-glucose; GDP-4-dehydro-6-deoxy-D-mannose; CDP-abequose; UDP-L-iduronate; GDP-6-deoxy-D-talose; GDP-6-deoxy-D-mannose; dTDP-6-deoxy-beta-L-talose; dTDP-L-rhamnose; CDP-3,6-dideoxy-D-glucose; CDP-3,6-dideoxy-D-mannose; UDP-alpha-D-galactofuranose; dTDP-4-amino-4,6-dideoxy-D-glucose; CDP-4-dehydro-3,6-dideoxy-D-glucose; dTDP-4-amino-4,6-dideoxy-D-galactose; N-Acetyl-alpha-D-glucosamine 1-phosphate; UDP-N-acetyl-2-amino-2-deoxy-D-glucuronate; UDP-2-acetamido-4-dehydro-2,6-dideoxyglucose; UDP-2-acetamido-4-amino-2,4,6-trideoxy-alpha-D-glucose; dTDP-4-acetamido-4,6-dideoxy-D-glucose; UDP-N-acetyl-D-mannosaminouronate; dTDP-D-fucose; dTDP-4-oxo-6-deoxy-D-glucose; dTDP-3-oxo-6-deoxy-D-glucose; dTDP-3-amino-3,6-dideoxy-D-glucose; UDP-N-acetyl-D-galactosaminuronic acid; CDP-4-dehydro-3,6-dideoxy-D-glucose epimer; CDP-ascarylose; UDP-2,3-diacetamido-2,3-dideoxy-alpha-D-glucuronate; UDP-2,3-diacetamido-2,3-dideoxy-alpha-D-mannuronate; UDP-2-acetamido-2,6-dideoxy-beta-L-arabino-hexos-4-ulose; dTDP-3-amino-3,6-dideoxy-alpha-D-galactopyranose; dTDP-3-dehydro-6-deoxy-alpha-D-galactopyranose; UDP-4-amino-4,6-dideoxy-N-acetyl-beta-L-altrosamine; UDP-2,4-bis(acetamido)-2,4,6-trideoxy-beta-L-altropyranose; 2,4-Bis(acetamido)-2,4,6-trideoxy-beta-L-altropyranose; Pseudaminic acid; CMP-pseudaminic acid; dTDP-3-acetamido-3,6-dideoxy-alpha-D-galactopyranose; UDP-2-acetamido-3-amino-2,3-dideoxy-alpha-D-glucuronate; UDP-2-acetamido-2-deoxy-alpha-D-ribo-hex-3-uluronate; dTDP-4-acetamido-4,6-dideoxy-alpha-D-galactose; GDP-4-dehydro-3,6-dideoxy-alpha-D-mannose; GDP-beta-L-colitose; GDP-4-amino-4,6-dideoxy-alpha-D-mannose; GDP-4-acetamido-4,6-dideoxy-alpha-D-mannose; dTDP-alpha-D-fucofuranose; UDP-2-acetamido-2,6-dideoxy-beta-L-talose; UDP-2-acetamido-2,6-dideoxy-beta-L-lyxo-4-hexulose; UDP-N-acetyl-beta-L-fucosamine; UDP-2-acetamido-2-deoxy-alpha-D-galacturonamide; UDP-2,3-dideoxy-2-acetamido-3-acetamidino-alpha-D-mannuronic acid; UDP-2-acetamido-4-(D-alanylamino)-2,4,6-trideoxy-alpha-D-glucopyranose; UDP-2-acetamido-4-(D-alanylamino)-2,4,6-trideoxy-alpha-D-mannopyranose; 2-Acetamido-4-(D-alanylamino)-2,4,6-trideoxy-D-mannopyranose; 5-N-Acetyl-7-N-(D-alanyl)-legionaminic acid; CMP-5-N-acetyl-7-N-(D-alanyl)-legionaminic acid; UDP-2,4-diacetamido-2,4,6-trideoxy-beta-L-idose; UDP-2,4-diacetamido-2,4,6-trideoxy-beta-L-gulose; 2,4-Diacetamido-2,4,6-trideoxy-beta-L-gulose; 5,7-Diacetamido-3,5,7,9-tetradeoxy-L-glycero-D-galacto-non-2-ulosonic acid; CMP-5,7-diacetamido-3,5,7,9-tetradeoxy-L-glycero-D-galacto-non-2-ulosonic acid; dTDP-3-acetamido-3,6-dideoxy-alpha-D-glucose; UDP-2-acetamido-2,6-dideoxy-beta-L-mannose; UDP-2-acetamido-2,6-dideoxy-beta-L-glucose; UDP-2-acetamido-2,6-dideoxy-alpha-D-galactose; UDP-2-acetamido-2,6-dideoxy-alpha-D-glucose; UDP-2,6-dideoxy-2-acetamidino-beta-L-galactose; UDP-4-amino-4,6-dideoxy-N-acetyl-beta-L-idosamine; GDP-N-formyl-alpha-D-perosamine; UDP-2-acetamido-4-amino-2,4,6-trideoxy-D-galactose; UDP-2-acetamido-2-deoxy-L-altruronic acid

Modules complete in this genome:
- CMP-KDO biosynthesis, ribulose-5P => CMP-KDO (M00063)
- dTDP-L-Rha biosynthesis, Glc-1P => dTDP-L-Rha (M00793)
- GDP-L-Fuc biosynthesis, GDP-Man => GDP-L-Fuc (M01016)
- GDP-6-deoxy-Tal biosynthesis, GDP-Man => GDP-6-deoxy-Tal (M01019)

Related pathways:
- Amino sugar and nucleotide sugar metabolism
